Artificial reactions in Homo sapiens
Subsystem of model (SysBioChalmers/EnzymeConstrained_humanModels), a genome-scale metabolic model of Homo sapiens. It holds 6 reactions.

reaction | equation | compartment | EC | gene rule | PMID
HMR_9725 | NADP+ [cytosol] + NADPH [nucleus] <-> NADP+ [nucleus] + NADPH [cytosol] | several | - | - | -
vitaminA | 11-cis-retinol [cytosol] + 18-hydroxy-all-trans-retinoate [cytosol] + 18-hydroxy-all-trans-retinoate [endoplasmic reticulum] + 4-hydroxyvitamin A1 [cytosol] + 4-hydroxyvitamin A1 [endoplasmic reticulum] + 4-OH-13-cis-retinal [cytosol] + 4-OH-13-cis-retinal [endoplasmic reticulum] + 4-OH-retinal [cytosol] + 4-OH-retinal [endoplasmic reticulum] + 4-oxo-13-cis-retinoate [endoplasmic reticulum] + 4-oxo-9-cis-retinal [cytosol] + 4-oxo-9-cis-retinal [endoplasmic reticulum] + 4-oxo-9-cis-retinoyl-beta-glucuronide [cytosol] + 4-oxo-9-cis-retinoyl-beta-glucuronide [endoplasmic reticulum] + 4-oxo-all-trans-retinoate [cytosol] + 4-oxo-all-trans-retinoate [endoplasmic reticulum] + 4-oxoretinol [cytosol] + 5,8-epoxy-13-cis-retinoate [cytosol] + 9-cis-retinol [cytosol] + N-retinylidene-N-retinylethanolamine [cytosol] -> vitamin A derivatives [cytosol] | several | - | - | -
cofactors_vitamins | [protein]-N6-(lipoyl)lysine [cytosol] + biotin [cytosol] + CoA [cytosol] + cobamide-coenzyme [mitochondria] + cytochrome-C [mitochondria] + FADH2 [cytosol] + L-carnitine [cytosol] + NADH [cytosol] + NADPH [cytosol] + riboflavin [cytosol] + tetrahydrobiopterin [cytosol] + THF [cytosol] + ubiquinol [mitochondria] + 0.1 vitamin A derivatives [cytosol] + 0.1 vitamin D derivatives [cytosol] + 0.1 vitamin E derivatives [cytosol] -> cofactors and vitamins [cytosol] | several | - | - | -
biomass_components | alanine [cytosol] + arginine [cytosol] + asparagine [cytosol] + aspartate [cytosol] + cholesterol [cytosol] + cholesterol-ester pool [endoplasmic reticulum] + CL pool [cytosol] + cysteine [cytosol] + DNA [nucleus] + DNA-5-methylcytosine [nucleus] + glutamate [cytosol] + glutamine [cytosol] + glycine [cytosol] + histidine [cytosol] + isoleucine [cytosol] + leucine [cytosol] + lipid droplet [cytosol] + lysine [cytosol] + methionine [cytosol] + phenylalanine [cytosol] + phosphatidate-LD-TAG pool [cytosol] + PI pool [cytosol] + proline [cytosol] + RNA [cytosol] + serine [cytosol] + SM pool [cytosol] + threonine [cytosol] + tryptophan [cytosol] + tyrosine [cytosol] + valine [cytosol] + glycogen [cytosol] + cofactors and vitamins [cytosol] -> biomass [cytosol] | several | - | - | -
vitaminD | 24-oxo-1alpha,23,25-trihydroxyvitamin D3 [cytosol] + 24-oxo-1alpha,23,25-trihydroxyvitamin D3 [mitochondria] + 25-hydroxyvitamin D3-26,23-lactone [cytosol] + 25-hydroxyvitamin D3-26,23-lactone [mitochondria] -> vitamin D derivatives [cytosol] | several | - | - | -
vitaminE | 3-carboxy-alpha-chromanol + gamma-CEHC-glucuronide -> vitamin E derivatives | cytosol | - | - | -